C_symbiosum (DriesClose/Validation-PaRMMoSaHN): tetrapyrrole biosynthesis I (from glutamate)
Organism: an organism or community that the file does not name
3 reactions and 3 genes.

- H2O + 4 Porphobilinogen => 4 NH3 + Hydroxymethylbilane in the cytosol. porphobilinogen:(4-[2-carboxyethyl]-3-[carboxymethyl]pyrrol-2-yl)methyltransferase (hydrolysing) (EC 2.5.1.61, 4.3.1.8), encoded by NOEMGP_03070.
- Hydroxymethylbilane <=> H2O + UroporphyrinogenIII in the cytosol. Hydroxymethylbilane hydro-lyase(cyclizing) (EC 4.2.1.75), encoded by NOEMGP_03065.
- ATP + L-Glutamate + tRNA-Glu => PPi + H+ + AMP + L-Glutamyl-tRNA-Glu in the cytosol. L-Glutamate:tRNA(Glu) ligase (AMP-forming) (EC 6.1.1.17), encoded by NOEMGP_22455.